# Cationic antimicrobial peptide (CAMP) resistance - Chlamydia trachomatis B/TZ1A828/OT
KEGG pathway ctz01503
Organism: Chlamydia trachomatis B/TZ1A828/OT (Prokaryotes > Bacteria > Chlamydiota > Chlamydia)
Genes are placed on KEGG's reference pathway by orthology. The organism may not use every step.
Class: Human Diseases > Drug resistance: antimicrobial

Interactions and regulation (reference wiring, genes placed by orthology)
Key: -> activation, -| inhibition, => induced expression, =| repressed expression, --- binding, -+- dissociation, ..> indirect effect, -/- lost interaction, ... state change.
lpxA -> KDO2-lipid A

Genes
lpxA (CTB_5341): acyl-[acyl-carrier-protein]--UDP-N-acetylglucos amine O-acyltransferase [K00677; EC 2.3.1.129]
amiA (CTB_2631): N-acetylmuramoyl-L-alanine amidase [K01448; EC 3.5.1.28]
htrA (CTB_8311): serine protease [K04771; EC 3.4.21.107]
